Glycerophospholipid metabolism in Helicobacter pylori GAM114Ai (part 2 of 2)
Subsystem of AGORA2 Helicobacter pylori GAM114Ai, a genome-scale metabolic model of Helicobacter pylori GAM114Ai, version 2.01. It holds 148 reactions and 32 genes.
Reactions are grouped by the subsystem they have in other AGORA2 strains.

- CDP-1,2-dianteisopentadecanoylglycerol (12-methyl-tetradecanoyl, anteiso-C15) + Glycerol 3-phosphate → CMP + proton + Phosphatidylglycerophosphate (12-methyl-tetradecanoyl, anteiso-C15) in the cytoplasm. anteisopentadecanoyl-CDPdiacylglycerolsn-glycerol-3-phosphate 3-phosphatidyltransferase (EC 2.7.8.5), encoded by HMPREF1396_RS0102410 or WP_000866199.1.
- Water + Phosphatidylglycerophosphate (12-methyl-tetradecanoyl, anteiso-C15) → Phosphatidylglycerol (12-methyl-tetradecanoyl, anteiso-C15) + hydrogenphosphate in the cytoplasm. anteisopentadecanoyl-Phosphatidylglycerophosphate phosphohydrolase (EC 3.1.3.27), encoded by HMPREF1396_RS07610 or WP_001931328.1.
- CDP-1,2-dianteisopentadecanoylglycerol (12-methyl-tetradecanoyl, anteiso-C15) + L-serine → CMP + proton + Phosphatidylserine (12-methyl-tetradecanoyl, anteiso-C15) in the cytoplasm. anteisopentadecanoyl-CDPdiacylglycerol-serine O-phosphatidyltransferase (EC 2.7.8.8), encoded by HMPREF1396_RS09385 or WP_001122212.1.
- proton + Phosphatidylserine (12-methyl-tetradecanoyl, anteiso-C15) → Carbon dioxide + Phosphatidylethanolamine (12-methyl-tetradecanoyl, anteiso-C15) in the cytoplasm. anteisopentadecanoyl-phosphatidylserine decarboxylase (EC 4.1.1.65), encoded by WP_001931375.1.
- fa4coa,Anteiso-C15:0 CoA Anteisopentadecanoyl-CoA + Glycerol 3-phosphate + proton → 1-anteisopentadecanoyl-sn-glycerol 3-phosphate (12-methyl-tetradecanoyl, anteiso-C15) + Coenzyme A in the cytoplasm. anteisopentadecanoyl-glycerol-3-phosphate O-acyltransferase (EC 2.3.1.15), encoded by WP_025448286.1 or (HMPREF1396_RS08175 and HMPREF1396_RS03010).
- 1-anteisoheptadecanoyl-sn-glycerol 3-phosphate (14-methyl-hexadecanoyl, anteiso-C17) + fa12coa,Anteiso-C17:0 CoA Anteisoheptadecanoyl-CoA → Coenzyme A + 1,2-dianteisoheptadecanoyl-sn-glycerol 3-phosphate (14-methyl-hexadecanoyl, anteiso-C17) in the cytoplasm. anteisoheptadecanoyl-1-acylglycerol-3-phosphate O-acyltransferase (EC 2.3.1.51), encoded by HMPREF1396_RS07760 or WP_000841245.1.
- CTP + proton + 1,2-dianteisoheptadecanoyl-sn-glycerol 3-phosphate (14-methyl-hexadecanoyl, anteiso-C17) → CDP-1,2-dianteisoheptadecanoylglycerol (14-methyl-hexadecanoyl, anteiso-C17) + Diphosphate in the cytoplasm. anteisoheptadecanoyl-phosphatidate cytidylyltransferase (EC 2.7.7.41), encoded by WP_001930515.1 or HMPREF1396_RS02940.
- CDP-1,2-dianteisoheptadecanoylglycerol (14-methyl-hexadecanoyl, anteiso-C17) + Glycerol 3-phosphate → CMP + proton + Phosphatidylglycerophosphate (14-methyl-hexadecanoyl, anteiso-C17) in the cytoplasm. anteisoheptadecanoyl-CDPdiacylglycerolsn-glycerol-3-phosphate 3-phosphatidyltransferase (EC 2.7.8.5), encoded by WP_000866199.1 or HMPREF1396_RS0102410.
- Water + Phosphatidylglycerophosphate (14-methyl-hexadecanoyl, anteiso-C17) → Phosphatidylglycerol (14-methyl-hexadecanoyl, anteiso-C17) + hydrogenphosphate in the cytoplasm. anteisoheptadecanoyl-Phosphatidylglycerophosphate phosphohydrolase (EC 3.1.3.27), encoded by WP_001931328.1 or HMPREF1396_RS07610.
- CDP-1,2-dianteisoheptadecanoylglycerol (14-methyl-hexadecanoyl, anteiso-C17) + L-serine → CMP + proton + Phosphatidylserine (14-methyl-hexadecanoyl, anteiso-C17) in the cytoplasm. anteisoheptadecanoyl-CDPdiacylglycerol-serine O-phosphatidyltransferase (EC 2.7.8.8), encoded by WP_001122212.1 or HMPREF1396_RS09385.
- proton + Phosphatidylserine (14-methyl-hexadecanoyl, anteiso-C17) → Carbon dioxide + Phosphatidylethanolamine (14-methyl-hexadecanoyl, anteiso-C17) in the cytoplasm. anteisoheptadecanoyl-phosphatidylserine decarboxylase (EC 4.1.1.65), encoded by WP_001931375.1.
- fa12coa,Anteiso-C17:0 CoA Anteisoheptadecanoyl-CoA + Glycerol 3-phosphate → 1-anteisoheptadecanoyl-sn-glycerol 3-phosphate (14-methyl-hexadecanoyl, anteiso-C17) + Coenzyme A in the cytoplasm. anteisoheptadecanoyl-glycerol-3-phosphate O-acyltransferase (EC 2.3.1.15), encoded by WP_025448286.1 or (HMPREF1396_RS03010 and HMPREF1396_RS08175).
- N-Acyl-L-amino acid + Water ⇌ R total + proton + L-2-Amino acid in the cytoplasm. N-Acyl-L-amino-acid amidohydrolase, encoded by WP_001930518.1.
- ATP + Coenzyme A + Pimelate → AMP + Pimeloyl-CoA + Diphosphate in the cytoplasm. 6-carboxyhexanoate-CoA ligase (EC 6.2.1.14), no gene assigned.
- Choline + Nicotinamide adenine dinucleotide phosphate ⇌ betaine aldehyde + proton + Nicotinamide adenine dinucleotide phosphate - reduced in the cytoplasm. Choline dehydrogenase (NADP), encoded by HMPREF1396_RS07915 or HMPREF1396_RS02510.
- 1,2-Diacyl-sn-glycerol (didodecanoyl, n-C12:0) + ATP → ADP + proton + 1,2-didodecanoyl-sn-glycerol 3-phosphate in the cytoplasm. diacylglycerol kinase (n-C12:0) (EC 2.7.1.107), encoded by WP_002206909.1 or HMPREF1396_RS08755.
- CTP + proton + 1,2-didodecanoyl-sn-glycerol 3-phosphate → CDP-1,2-didodecanoylglycerol + Diphosphate in the cytoplasm. CDP-diacylglycerol synthetase (n-C12:0) (EC 2.7.7.41), encoded by WP_001930515.1 or HMPREF1396_RS02940.
- CDP-1,2-didodecanoylglycerol + Water → CMP + 2 proton + 1,2-didodecanoyl-sn-glycerol 3-phosphate in the cytoplasm. CDP-Diacylglycerol pyrophostatase (n-C12:0) (EC 3.6.1.26), encoded by HMPREF1396_RS06945.
- CDP-1,2-didodecanoylglycerol + Glycerol 3-phosphate → CMP + proton + Phosphatidylglycerophosphate (didodecanoyl, n-C12:0) in the cytoplasm. Phosphatidylglycerol synthase (n-C12:0) (EC 2.7.8.5), encoded by WP_000866199.1 or HMPREF1396_RS0102410.
- Water + Phosphatidylglycerophosphate (didodecanoyl, n-C12:0) → Phosphatidylglycerol (didodecanoyl, n-C12:0) + hydrogenphosphate in the cytoplasm. phosphatidylglycerol phosphate phosphatase (n-C14:0) (EC 3.1.3.27), encoded by WP_001931328.1 or HMPREF1396_RS07610.
- CDP-1,2-didodecanoylglycerol + L-serine → CMP + proton + phosphatidylserine (didodecanoyl, n-C12:0) in the cytoplasm. Phosphatidylserine syntase (n-C12:0) (EC 2.7.8.8), encoded by WP_001122212.1 or HMPREF1396_RS09385.
- proton + phosphatidylserine (didodecanoyl, n-C12:0) → Carbon dioxide + phosphatidylethanolamine (didodecanoyl, n-C12:0) in the cytoplasm. Phosphatidylserine decarboxylase (n-C12:0) (EC 4.1.1.65), encoded by WP_001931375.1.
- 1,2-Diacyl-sn-glycerol (ditetradecanoyl, n-C14:0) + ATP → ADP + proton + 1,2-ditetradecanoyl-sn-glycerol 3-phosphate in the cytoplasm. diacylglycerol kinase (n-C14:0) (EC 2.7.1.107), encoded by WP_002206909.1 or HMPREF1396_RS08755.
- 1,2-Diacyl-sn-glycerol (ditetradec-7-enoyl, n-C14:1) + ATP → ADP + proton + 1,2-ditetradec-7-enoyl-sn-glycerol 3-phosphate in the cytoplasm. diacylglycerol kinase (n-C14:1) (EC 2.7.1.107), encoded by HMPREF1396_RS08755 or WP_002206909.1.
- CTP + proton + 1,2-ditetradec-7-enoyl-sn-glycerol 3-phosphate → CDP-1,2-ditetradec-7-enoylglycerol + Diphosphate in the cytoplasm. CDP-diacylglycerol synthetase (n-C14:1) (EC 2.7.7.41), encoded by HMPREF1396_RS02940 or WP_001930515.1.
- CDP-1,2-ditetradec-7-enoylglycerol + Water → CMP + 2 proton + 1,2-ditetradec-7-enoyl-sn-glycerol 3-phosphate in the cytoplasm. CDP-Diacylglycerol pyrophostatase (n-C14:1) (EC 3.6.1.26), encoded by HMPREF1396_RS06945.
- CDP-1,2-ditetradec-7-enoylglycerol + Glycerol 3-phosphate → CMP + proton + Phosphatidylglycerophosphate (ditetradec-7-enoyl, n-C14:1) in the cytoplasm. Phosphatidylglycerol synthase (n-C14:1) (EC 2.7.8.5), encoded by HMPREF1396_RS0102410 or WP_000866199.1.
- Water + Phosphatidylglycerophosphate (ditetradec-7-enoyl, n-C14:1) → Phosphatidylglycerol (ditetradec-7-enoyl, n-C14:1) + hydrogenphosphate in the cytoplasm. phosphatidylglycerol phosphate phosphatase (n-C14:1) (EC 3.1.3.27), encoded by WP_001931328.1 or HMPREF1396_RS07610.
- CDP-1,2-ditetradec-7-enoylglycerol + L-serine → CMP + proton + phosphatidylserine (ditetradec-7-enoyl, n-C14:1) in the cytoplasm. Phosphatidylserine syntase (n-C14:1) (EC 2.7.8.8), encoded by HMPREF1396_RS09385 or WP_001122212.1.
- proton + phosphatidylserine (ditetradec-7-enoyl, n-C14:1) → Carbon dioxide + phosphatidylethanolamine (ditetradec-7-enoyl, n-C14:1) in the cytoplasm. Phosphatidylserine decarboxylase (n-C14:1) (EC 4.1.1.65), encoded by WP_001931375.1.
- 1,2-Diacyl-sn-glycerol (dihexadecanoyl, n-C16:0) + ATP → ADP + proton + 1,2-dihexadecanoyl-sn-glycerol 3-phosphate in the cytoplasm. diacylglycerol kinase (n-C16:0) (EC 2.7.1.107), encoded by HMPREF1396_RS08755 or WP_002206909.1.
- 1,2-Diacyl-sn-glycerol (dihexadec-9-enoyl, n-C16:1) + ATP → ADP + proton + 1,2-dihexadec-9-enoyl-sn-glycerol 3-phosphate in the cytoplasm. diacylglycerol kinase (n-C16:1) (EC 2.7.1.107), encoded by WP_002206909.1 or HMPREF1396_RS08755.
- CTP + proton + 1,2-dihexadec-9-enoyl-sn-glycerol 3-phosphate → CDP-1,2-dihexadec-9-enoylglycerol + Diphosphate in the cytoplasm. CDP-diacylglycerol synthetase (n-C16:1) (EC 2.7.7.41), encoded by HMPREF1396_RS02940 or WP_001930515.1.
- CDP-1,2-dihexadec-9-enoylglycerol + Water → CMP + 2 proton + 1,2-dihexadec-9-enoyl-sn-glycerol 3-phosphate in the cytoplasm. CDP-Diacylglycerol pyrophostatase (n-C16:1) (EC 3.6.1.26), encoded by HMPREF1396_RS06945.
- CDP-1,2-dihexadec-9-enoylglycerol + Glycerol 3-phosphate → CMP + proton + Phosphatidylglycerophosphate (dihexadec-9-enoyl, n-C16:1) in the cytoplasm. Phosphatidylglycerol synthase (n-C16:1) (EC 2.7.8.5), encoded by HMPREF1396_RS0102410 or WP_000866199.1.
- Water + Phosphatidylglycerophosphate (dihexadec-9-enoyl, n-C16:1) → Phosphatidylglycerol (dihexadec-9-enoyl, n-C16:1) + hydrogenphosphate in the cytoplasm. phosphatidylglycerol phosphate phosphatase (n-C16:1) (EC 3.1.3.27), encoded by WP_001931328.1 or HMPREF1396_RS07610.
- CDP-1,2-dihexadec-9-enoylglycerol + L-serine → CMP + proton + phosphatidylserine (dihexadec-9-enoyl, n-C16:1) in the cytoplasm. Phosphatidylserine syntase (n-C16:1) (EC 2.7.8.8), encoded by HMPREF1396_RS09385 or WP_001122212.1.
- proton + phosphatidylserine (dihexadec-9-enoyl, n-C16:1) → Carbon dioxide + phosphatidylethanolamine (dihexadec-9enoyl, n-C16:1) in the cytoplasm. Phosphatidylserine decarboxylase (n-C16:1) (EC 4.1.1.65), encoded by WP_001931375.1.
- 1,2-Diacyl-sn-glycerol (dioctadecanoyl, n-C18:0) + ATP → ADP + proton + 1,2-dioctadecanoyl-sn-glycerol 3-phosphate in the cytoplasm. diacylglycerol kinase (n-C18:0) (EC 2.7.1.107), encoded by WP_002206909.1 or HMPREF1396_RS08755.
- 1,2-Diacyl-sn-glycerol (dioctadec-11-enoyl, n-C18:1) + ATP → ADP + proton + 1,2-dioctadec-11-enoyl-sn-glycerol 3-phosphate in the cytoplasm. diacylglycerol kinase (n-C18:1) (EC 2.7.1.107), encoded by HMPREF1396_RS08755 or WP_002206909.1.
- CTP + proton + 1,2-dioctadec-11-enoyl-sn-glycerol 3-phosphate → CDP-1,2-dioctadec-11-enoylglycerol + Diphosphate in the cytoplasm. CDP-diacylglycerol synthetase (n-C18:1) (EC 2.7.7.41), encoded by WP_001930515.1 or HMPREF1396_RS02940.
- CDP-1,2-dioctadec-11-enoylglycerol + Water → CMP + 2 proton + 1,2-dioctadec-11-enoyl-sn-glycerol 3-phosphate in the cytoplasm. CDP-Diacylglycerol pyrophostatase (n-C18:1) (EC 3.6.1.26), encoded by HMPREF1396_RS06945.
- CDP-1,2-dioctadec-11-enoylglycerol + Glycerol 3-phosphate → CMP + proton + Phosphatidylglycerophosphate (dioctadec-11-enoyl, n-C18:1) in the cytoplasm. Phosphatidylglycerol synthase (n-C18:1) (EC 2.7.8.5), encoded by WP_000866199.1 or HMPREF1396_RS0102410.
- Water + Phosphatidylglycerophosphate (dioctadec-11-enoyl, n-C18:1) → Phosphatidylglycerol (dioctadec-11-enoyl, n-C18:1) + hydrogenphosphate in the cytoplasm. phosphatidylglycerol phosphate phosphatase (n-C18:1) (EC 3.1.3.27), encoded by HMPREF1396_RS07610 or WP_001931328.1.
- CDP-1,2-dioctadec-11-enoylglycerol + L-serine → CMP + proton + phosphatidylserine (dioctadec-11-enoyl, n-C18:1) in the cytoplasm. Phosphatidylserine syntase (n-C18:1) (EC 2.7.8.8), encoded by HMPREF1396_RS09385 or WP_001122212.1.
- proton + phosphatidylserine (dioctadec-11-enoyl, n-C18:1) → Carbon dioxide + phosphatidylethanolamine (dioctadec-11-enoyl, n-C18:1) in the cytoplasm. Phosphatidylserine decarboxylase (n-C18:1) (EC 4.1.1.65), encoded by WP_001931375.1.
- (2-Aminoethyl)phosphonate + CTP + proton → CMP-2-aminoethylphosphonate + Diphosphate in the cytoplasm. Ethanolamine-Phosphate Cytidylyltransferase (EC 2.7.7.14), encoded by HMPREF1396_RS04135.
- Dodecanoyl-ACP (n-C12:0ACP) + Glycerol 3-phosphate → 1-acyl-sn-glycerol 3-phosphate(2-) + acyl carrier protein in the cytoplasm. glycerol-3-phosphate acyltransferase (C12:0) (EC 2.3.1.15), encoded by WP_025448286.1 or (HMPREF1396_RS08175 and HMPREF1396_RS03010).
- 1-acyl-sn-glycerol 3-phosphate(2-) + Dodecanoyl-ACP (n-C12:0ACP) → acyl carrier protein + 1,2-didodecanoyl-sn-glycerol 3-phosphate in the cytoplasm. 1-tetradecanoyl-sn-glycerol 3-phosphate O-acyltransferase (n-C12:0) (EC 2.3.1.51), encoded by WP_000841245.1 or HMPREF1396_RS07760.
- Glycerol 3-phosphate + Myristoyl-ACP (n-C14:0ACP) → 1-tetradecanoyl-sn-glycerol 3-phosphate + acyl carrier protein in the cytoplasm. glycerol-3-phosphate acyltransferase (C14:0) (EC 2.3.1.15), encoded by WP_025448286.1 or (HMPREF1396_RS08175 and HMPREF1396_RS03010).
- 1-tetradecanoyl-sn-glycerol 3-phosphate + Myristoyl-ACP (n-C14:0ACP) → acyl carrier protein + 1,2-ditetradecanoyl-sn-glycerol 3-phosphate in the cytoplasm. 1-tetradecanoyl-sn-glycerol 3-phosphate O-acyltransferase (n-C14:0) (EC 2.3.1.51), encoded by WP_000841245.1 or HMPREF1396_RS07760.
- Glycerol 3-phosphate + cis-tetradec-7-enoyl-[acyl-carrier protein] (n-C14:1) → 1-tetradec-7-enoyl-sn-glycerol 3-phosphate + acyl carrier protein in the cytoplasm. glycerol-3-phosphate acyltransferase (C14:1) (EC 2.3.1.15), encoded by WP_025448286.1 or (HMPREF1396_RS08175 and HMPREF1396_RS03010).
- 1-tetradec-7-enoyl-sn-glycerol 3-phosphate + cis-tetradec-7-enoyl-[acyl-carrier protein] (n-C14:1) → acyl carrier protein + 1,2-ditetradec-7-enoyl-sn-glycerol 3-phosphate in the cytoplasm. 1-tetradec-7-enoyl-sn-glycerol 3-phosphate O-acyltransferase (n-C14:1) (EC 2.3.1.51), encoded by WP_000841245.1 or HMPREF1396_RS07760.
- Glycerol 3-phosphate + Palmitoyl-ACP (n-C16:0ACP) → 1-hexadecanoyl-sn-glycerol 3-phosphate + acyl carrier protein in the cytoplasm. glycerol-3-phosphate acyltransferase (C16:0) (EC 2.3.1.15), encoded by WP_025448286.1 or (HMPREF1396_RS03010 and HMPREF1396_RS08175).
- 1-hexadecanoyl-sn-glycerol 3-phosphate + Palmitoyl-ACP (n-C16:0ACP) → acyl carrier protein + 1,2-dihexadecanoyl-sn-glycerol 3-phosphate in the cytoplasm. 1-hexadecanoyl-sn-glycerol 3-phosphate O-acyltransferase (n-C16:0) (EC 2.3.1.51), encoded by WP_000841245.1 or HMPREF1396_RS07760.
- Glycerol 3-phosphate + cis-hexadec-9-enoyl-[acyl-carrier protein] (n-C16:1) → 1-hexadec-9-enoyl-sn-glycerol 3-phosphate + acyl carrier protein in the cytoplasm. glycerol-3-phosphate acyltransferase (C16:1) (EC 2.3.1.15), encoded by WP_025448286.1 or (HMPREF1396_RS03010 and HMPREF1396_RS08175).
- 1-hexadec-9-enoyl-sn-glycerol 3-phosphate + cis-hexadec-9-enoyl-[acyl-carrier protein] (n-C16:1) → acyl carrier protein + 1,2-dihexadec-9-enoyl-sn-glycerol 3-phosphate in the cytoplasm. 1-hexadec-7-enoyl-sn-glycerol 3-phosphate O-acyltransferase (n-C16:1) (EC 2.3.1.51), encoded by WP_000841245.1 or HMPREF1396_RS07760.
- Glycerol 3-phosphate + Octadecanoyl-ACP (n-C18:0ACP) → 1-octadecanoyl-sn-glycerol 3-phosphate + acyl carrier protein in the cytoplasm. glycerol-3-phosphate acyltransferase (C18:0) (EC 2.3.1.15), encoded by WP_025448286.1 or (HMPREF1396_RS08175 and HMPREF1396_RS03010).
- 1-octadecanoyl-sn-glycerol 3-phosphate + Octadecanoyl-ACP (n-C18:0ACP) → acyl carrier protein + 1,2-dioctadecanoyl-sn-glycerol 3-phosphate in the cytoplasm. 1-octadecanoyl-sn-glycerol 3-phosphate O-acyltransferase (n-C18:0) (EC 2.3.1.51), encoded by HMPREF1396_RS07760 or WP_000841245.1.
- Glycerol 3-phosphate + cis-octadec-11-enoyl-[acyl-carrier protein] (n-C18:1) → 1-octadec-11-enoyl-sn-glycerol 3-phosphate + acyl carrier protein in the cytoplasm. glycerol-3-phosphate acyltransferase (C18:1) (EC 2.3.1.15), encoded by WP_025448286.1 or (HMPREF1396_RS03010 and HMPREF1396_RS08175).
- 1-octadec-11-enoyl-sn-glycerol 3-phosphate + cis-octadec-11-enoyl-[acyl-carrier protein] (n-C18:1) → acyl carrier protein + 1,2-dioctadec-11-enoyl-sn-glycerol 3-phosphate in the cytoplasm. 1-octadec-7-enoyl-sn-glycerol 3-phosphate O-acyltransferase (n-C18:1) (EC 2.3.1.51), encoded by WP_000841245.1 or HMPREF1396_RS07760.
- Glycerol 3-phosphate + Nicotinamide adenine dinucleotide ⇌ Dihydroxyacetone phosphate + proton + Nicotinamide adenine dinucleotide - reduced in the cytoplasm. Glycerol-3-Phosphate Dehydrogenase (NAD) (EC 1.1.1.94), encoded by HMPREF1396_RS05790 or HMPREF1396_RS05790.
- Glycerol 3-phosphate + Nicotinamide adenine dinucleotide phosphate → Dihydroxyacetone phosphate + proton + Nicotinamide adenine dinucleotide phosphate - reduced in the cytoplasm. glycerol-3-phosphate dehydrogenase (NADP) (EC 1.1.1.94), encoded by HMPREF1396_RS05790 or HMPREF1396_RS05790.
- cholesterol + Phosphatidylcholine → lysophosphatidylcholine + cholesterol ester in the cytoplasm. Phosphatidylcholine:Sterol O-Acyltransferase (EC 2.3.1.43), encoded by HMPREF1396_RS04705.
- 2-Acyl-Sn-Glycero-3-Phosphocholine ⇌ lysophosphatidylcholine in the cytoplasm. Lysolecithin 2,3-acylmutase, encoded by HMPREF1396_RS03840 or WP_001931050.1 or HMPREF1396_RS06205.
- 1,2-Dianteisoheptadecanoyl-sn-glycerol + ATP → ADP + proton + 1,2-dianteisoheptadecanoyl-sn-glycerol 3-phosphate (14-methyl-hexadecanoyl, anteiso-C17) in the cytoplasm. anteisoheptadecanoyl-Diacylglycerol kinase (EC 2.7.1.107), encoded by WP_002206909.1 or HMPREF1396_RS08755.
- 1,2-Dianteisopentadecanoyl-sn-glycerol + ATP → ADP + proton + 1,2-dianteisopentadecanoyl-sn-glycerol 3-phosphate (12-methyl-tetradecanoyl, anteiso-C15) in the cytoplasm. anteisopentadecanoyl-Diacylglycerol kinase (EC 2.7.1.107), encoded by WP_002206909.1 or HMPREF1396_RS08755.
- 1,2-Diisoheptadecanoyl-sn-glycerol + ATP → ADP + proton + 1,2-diisoheptadecanoyl-sn-glycerol 3-phosphate (15-methyl-hexadecanoyl, iso-C17) in the cytoplasm. isoheptadecanoyl-Diacylglycerol kinase (EC 2.7.1.107), encoded by WP_002206909.1 or HMPREF1396_RS08755.
- 1,2-Diisohexadecanoyl-sn-glycerol + ATP → ADP + proton + 1,2-diisohexadecanoyl-sn-glycerol 3-phosphate (14-methyl-pentadecanoyl, iso-C16) in the cytoplasm. isohexadecanoyl-Diacylglycerol kinase (EC 2.7.1.107), encoded by HMPREF1396_RS08755 or WP_002206909.1.
- 1,2-Diisopentadecanoyl-sn-glycerol + ATP → ADP + proton + 1,2-diisopentadecanoyl-sn-glycerol 3-phosphate (13-methyl-tetradecanoyl, iso-C15) in the cytoplasm. isopentadecanoyl-Diacylglycerol kinase (EC 2.7.1.107), encoded by HMPREF1396_RS08755 or WP_002206909.1.
- 1,2-Diisotetradecanoyl-sn-glycerol + ATP → ADP + proton + 1,2-diisotetradecanoyl-sn-glycerol 3-phosphate (12-methyl-tridecanoyl, iso-C14) in the cytoplasm. isotetradecanoyl-Diacylglycerol kinase (EC 2.7.1.107), encoded by WP_002206909.1 or HMPREF1396_RS08755.
- N-methylethanolaminium phosphate(1-) + CTP + proton ⇌ CDP-N-methylethanolamine + Diphosphate in the cytoplasm. CTP:N-methylethanolamine-phosphate cytidylyltransferase, encoded by HMPREF1396_RS09125.
- CTP + O-phosphonatoethanaminium(1-) + proton → CDP-ethanolamine(1-) + Diphosphate in the cytoplasm. Phosphoethanolamine Cytidyltransferase (EC 2.7.7.14), encoded by HMPREF1396_RS04135.
- 1-alkyl 2-acylglycerol + CDP-ethanolamine(1-) + proton → 1-alkyl 2-acylglycerol 3-phosphoethanolamine + CMP + Water in the cytoplasm. Alkyl Acylglycerol Phosphoethanolamine Transferase, encoded by HMPREF1396_RS06580 or WP_001931133.1.